AGORA2 Alloscardovia omnicolens 1036 GVAG 103 587 17548 30 31: Peptide metabolism
Organism: Alloscardovia omnicolens 1036 GVAG 103 587 17548 30 31
18 reactions and 2 genes.

1. Hydrolysis of L-alanyl-L-aspartate (ALAASP1c), EC 3.4.11.23
   L-alanyl-L-aspartate + H2O <=> L-alanine + L-aspartate  (cytosol)
   Genes: AC986_RS00255 or AC986_RS04210

2. Hydrolysis of L-alanyl-L-glutamine (ALAGLN1c), EC 3.4.11.23
   L-alanyl-L-glutamine + H2O <=> L-alanine + L-glutamine  (cytosol)
   Genes: AC986_RS00255 or AC986_RS04210

3. Hydrolysis of L-alanyl-L-glutamate (ALAGLU1c), EC 3.4.11.23
   L-alanyl-L-glutamate + H2O <=> L-alanine + L-glutamate  (cytosol)
   Genes: AC986_RS00255 or AC986_RS04210

4. Hydrolysis of L-alanylglycine (ALAGLY1c), EC 3.4.11.23
   L-alanylglycine + H2O <=> L-alanine + Glycine  (cytosol)
   Genes: AC986_RS00255 or AC986_RS04210

5. Hydrolysis of L-alanyl-L-histidine (ALAHIS1c), EC 3.4.11.23
   L-alanyl-L-histidine + H2O <=> L-alanine + L-histidine  (cytosol)
   Genes: AC986_RS00255 or AC986_RS04210

6. Hydrolysis of L-alanyl-L-leucine (ALALEU1c), EC 3.4.11.23
   L-alanyl-L-leucine + H2O <=> L-alanine + L-leucine  (cytosol)
   Genes: AC986_RS00255 or AC986_RS04210

7. Hydrolysis of L-alanyl-L-threonine (ALATHR1c), EC 3.4.11.23
   L-alanyl-L-threonine + H2O <=> L-alanine + L-threonine  (cytosol)
   Genes: AC986_RS00255 or AC986_RS04210

8. Hydrolysis of L-methionyl-L-alanine (METALA1c), EC 3.4.11.23
   H2O + L-methionyl-L-alanine <=> L-alanine + L-methionine  (cytosol)
   Genes: AC986_RS00255 or AC986_RS04210

9. Hydrolysis of Glycyl-L-methionine (GLYMET1c), EC 3.4.11.23
   Glycyl-L-methionine + H2O <=> Glycine + L-methionine  (cytosol)
   Genes: AC986_RS00255 or AC986_RS04210

10. Hydrolysis of Glycyl-L-asparagine (GLYASN1c), EC 3.4.11.23
   Glycyl-L-asparagine + H2O <=> L-asparagine + Glycine  (cytosol)
   Genes: AC986_RS00255 or AC986_RS04210

11. Hydrolysis of Glycyl-L-aspartate (GLYASP1c), EC 3.4.11.23
   Glycyl-L-aspartate + H2O <=> L-aspartate + Glycine  (cytosol)
   Genes: AC986_RS00255 or AC986_RS04210

12. Hydrolysis of Glycyl-L-glutamine (GLYGLN1c), EC 3.4.11.23
   Glycyl-L-glutamine + H2O <=> L-glutamine + Glycine  (cytosol)
   Genes: AC986_RS00255 or AC986_RS04210

13. Hydrolysis of Glycyl-L-glutamate (GLYGLU1c), EC 3.4.11.23
   Glycyl-L-glutamate + H2O <=> L-glutamate + Glycine  (cytosol)
   Genes: AC986_RS00255 or AC986_RS04210

14. Hydrolysis of Glycylleucine (GLYLEUHYDROc), EC 3.4.11.2
   Glycylleucine + H2O <=> Glycine + L-leucine  (cytosol)
   Genes: AC986_RS00255 or AC986_RS04210

15. Hydrolysis of Glycylphenylalanine (GLYPHEHYc), EC 3.4.11.2
   Glycylphenylalanine + H2O <=> Glycine + L-phenylalanine  (cytosol)
   Genes: AC986_RS00255 or AC986_RS04210

16. Hydrolysis of Prolylglycine (GLYPROPRO1c), EC 3.4.13.18
   Glycylproline + H2O <=> Glycine + L-proline  (cytosol)
   Genes: AC986_RS00255 or AC986_RS04210

17. Hydrolysis of Glycyl-L-tyrosine (GLYTYR1c), EC 3.4.11.23
   Glycyl-L-tyrosine + H2O <=> Glycine + L-tyrosine  (cytosol)
   Genes: AC986_RS00255 or AC986_RS04210

18. Gly-Cys aminopeptidase (AMPTASEGC)
   Gly-Cys + H2O => L-cysteine + Glycine  (cytosol)
   Genes: AC986_RS00255 or AC986_RS04210